Lactobacillus delbrueckii subsp. bulgaricus strain DSM 20080 (Tjmoutinho/Lactobacillus): Chloroalkane and chloroalkene degradation
Organism: Lactobacillus delbrueckii subsp. bulgaricus
3 reactions and 5 genes.
The model file names no subsystems; reactions are grouped by the subsystem or pathway that their identifiers have in BiGG, VMH, KEGG or MetaCyc, so a group may be only a fragment of its pathway.

1. trans-3-Chloro-2-propene-1-ol:NAD+ oxidoreductase (rxn14054_c), EC 1.1.1.1
   NAD + trans-3-Chloro-2-propene-1-ol <=> NADH + H+ + 3-Chloroallyl aldehyde  (cytosol)
   Genes: 1585_._24_._peg_._1623 or 1585_._24_._peg_._866 or 1585_._24_._peg_._867 or 1585_._24_._peg_._868

2. cis-3-Chloro-2-propene-1-ol:NAD+ oxidoreductase (rxn14089_c), EC 1.1.1.1
   NAD + cis-3-Chloro-2-propene-1-ol <=> NADH + H+ + cis-3-Chloroallyl aldehyde  (cytosol)
   Genes: 1585_._24_._peg_._1623 or 1585_._24_._peg_._866 or 1585_._24_._peg_._867 or 1585_._24_._peg_._868

3. dichloromethane chloride-lyase (adding H2O; chloride-hydrolysing; formaldehyde-forming) (rxn00428_c), EC 4.5.1.3
   H2O + Dichloromethane <=> Formaldehyde + 2 H+ + 2 Cl-  (cytosol)
   Genes: 1585_._24_._peg_._547